Tetrahydrobiopterin metabolism in Streptococcus agalactiae LMG 15084
Subsystem of AGORA2 Streptococcus agalactiae LMG 15084, a genome-scale metabolic model of Streptococcus agalactiae LMG 15084, version 2.01. It holds 4 reactions and 4 genes.

1. GTP Cyclohydrolase I (GTPCI), EC 3.5.4.16
   GTP + H2O → 7,8-dihydroneopterin 3-triphosphate(4-) + Formate + H+  (cytosol)
   Genes: 1105274.3.238_1.peg

2. Tetrahydrobiopterin-4A-Carbinolamine Dehydratase (THBPT4ACAMDASE)
   4a-hydroxytetrahydrobiopterin → 6,7-dihydrobiopterin + H2O  (cytosol)
   Genes: WP_000403399.1

3. 6, 7-Dihydropteridine Reductase (DHPR), EC 1.5.1.34
   6,7-dihydrobiopterin + H+ + NADH → NAD+ + 5,6,7,8-tetrahydrobiopterin  (cytosol)
   Genes: SAG0083_RS111765 or SAG0083_RS116795

4. NADPH:6, 7-Dihydropteridine Oxidoreductase Ec:1.5.1.34 (r0398)
   6,7-dihydrobiopterin + H+ + NADPH → NADP+ + 5,6,7,8-tetrahydrobiopterin  (cytosol)
   Genes: SAG0083_RS111765 or SAG0083_RS116795